SRR9205804.asm1 (Gibbons-Lab/2021_microbiome_course_data): Membrane Lipid Metabolism
Organism: an organism or community that the file does not name
13 reactions and 9 genes.
The model file names no subsystems; reactions are grouped by the subsystem or pathway that their identifiers have in BiGG, VMH, KEGG or MetaCyc, so a group may be only a fragment of its pathway.

- Acetyl-CoA + Hexanoyl-CoA (n-C6:0CoA) ⇌ 3-Oxooctanoyl-CoA + CoA in the cytosol. Acetyl-CoA C-acyltransferase (hexanoyl-CoA) (r) (EC 2.3.1.9), no gene assigned. MetaNetX MNXR95197.
- Acetyl-CoA + ATP + Bicarbonate → ADP + H+ + Malonyl CoA + Phosphate in the cytosol. Acetyl-CoA carboxylase (EC 6.4.1.2), encoded by k141_34_102 or k141_34_104 or k141_34_39 or (k141_34_102 and k141_46_24). Rhea 11308, 11309; KEGG R00742; MetaNetX MNXR95219.
- Acyl carrier protein + Malonyl CoA ⇌ CoA + Malonyl-[acyl-carrier protein] in the cytosol. Malonyl-CoA-ACP transacylase (EC 2.3.1.-, 2.3.1.0, 2.3.1.39, 2.3.1.85, 2.3.1.86), encoded by k141_58_127 or (k141_49_9 and k141_58_127). KEGG R01626; MetaNetX MNXR101421.
- FAD + Hexanoyl-CoA (n-C6:0CoA) ⇌ FADH2 + Trans-Hex-2-enoyl-CoA in the cytosol. Acyl-CoA dehydrogenase (hexanoyl-CoA) (EC 1.3.99.3), encoded by k141_92_115. MetaNetX MNXR95303.
- FAD + Octanoyl-CoA (n-C8:0CoA) ⇌ FADH2 + Trans-Oct-2-enoyl-CoA in the cytosol. Acyl-CoA dehydrogenase (octanoyl-CoA) (EC 1.3.3.6, 1.3.8.7, 1.3.8.8, 1.3.99.-, 1.3.99.3), encoded by k141_92_115. Rhea 30943, 30944; KEGG R03777; MetaNetX MNXR95304.
- Decanoyl-CoA (n-C10:0CoA) + FAD ⇌ Trans-Dec-2-enoyl-CoA + FADH2 in the cytosol. Acyl-CoA dehydrogenase (decanoyl-CoA) (EC 1.3.99.3), encoded by k141_92_115. MetaNetX MNXR95298.
- Dodecanoyl-CoA (n-C12:0CoA) + FAD ⇌ Trans-Dodec-2-enoyl-CoA + FADH2 in the cytosol. Acyl-CoA dehydrogenase (dodecanoyl-CoA) (EC 1.3.3.6, 1.3.8.7, 1.3.8.8, 1.3.99.-, 1.3.99.3), encoded by k141_92_115. Rhea 31039, 31040; KEGG R03857; MetaNetX MNXR95299.
- FAD + Tetradecanoyl-CoA (n-C14:0CoA) ⇌ FADH2 + Trans-Tetradec-2-enoyl-CoA in the cytosol. Acyl-CoA dehydrogenase (tetradecanoyl-CoA) (EC 1.3.3.6, 1.3.8.7, 1.3.8.8, 1.3.8.9, 1.3.99.-, 1.3.99.3), encoded by k141_92_115. Rhea 28358, 28359; KEGG R03990; MetaNetX MNXR95300.
- Tetradecenoyl-CoA (n-C14:1CoA) ⇌ Trans-Tetradec-2-enoyl-CoA in the cytosol. 3-cis-2-trans-enoyl-CoA isomerase (EC 5.3.3.8), no gene assigned. MetaNetX MNXR96940.
- FAD + Palmitoyl-CoA (n-C16:0CoA) ⇌ FADH2 + Trans-Hexadec-2-enoyl-CoA in the cytosol. Acyl-CoA dehydrogenase (hexadecanoyl-CoA) (EC 1.3.3.6, 1.3.8.7, 1.3.8.8, 1.3.8.9, 1.3.99.-, 1.3.99.3), encoded by k141_92_115. Rhea 30747, 30748; KEGG R01279; MetaNetX MNXR95301.
- FAD + Stearoyl-CoA (n-C18:0CoA) ⇌ FADH2 + Trans-Octadec-2-enoyl-CoA in the cytosol. Acyl-CoA dehydrogenase (octadecanoyl-CoA), encoded by k141_92_115. Rhea 40843, 40844; MetaNetX MNXR95317.
- Butanoyl-CoA + FAD → Crotonoyl-CoA + FADH2 in the cytosol. Acyl-CoA dehydrogenase (butanoyl-CoA) (EC 1.3.3.6, 1.3.8.1, 1.3.8.7, 1.3.99.-, 1.3.99.3), encoded by k141_92_115. Rhea 24004, 24005; KEGG R01175; MetaNetX MNXR95302.
- Crotonoyl-CoA + FADH2 → Butanoyl-CoA + FAD in the cytosol. Acyl-CoA dehydrogenase (butanoyl-CoA), encoded by k141_92_113 or k141_92_114 or k141_92_115.

Genes: k141_34_102, k141_34_104, k141_34_39, k141_46_24, k141_92_115, k141_92_113, k141_92_114, k141_58_127, k141_49_9